Energy Production and Conversion in an organism or community that the file does not name
Subsystem of SRR9205642.asm1 (Gibbons-Lab/2021_microbiome_course_data), a genome-scale metabolic model of an organism or community that the file does not name. It holds 8 reactions and 7 genes.
The model file names no subsystems; reactions are grouped by the subsystem or pathway that their identifiers have in BiGG, VMH, KEGG or MetaCyc, so a group may be only a fragment of its pathway.

reaction | equation | compartment | EC | gene rule | PMID
Acetolactate synthase | H+ + Pyruvate + Thiamine diphosphate => CO2 + Hydroxy ethyl Thiamin diphosphate | cytosol | 2.2.1.6 | k141_49_173 | -
FADH2 dehydrogenase (menaquinone 7 as acceptor) | FADH2 + Menaquinone 7 => FAD + Menaquinol 7 | cytosol | - | k141_49_194 | -
Isocitrate:NADP+ oxidoreductase (decarboxylating) | Isocitrate + NADP+ <=> H+ + NADPH + Oxalosuccinate | cytosol | - | k141_40_158 | -
Oxalosuccinate carboxy-lyase (2-oxoglutarate-forming) | H+ + Oxalosuccinate => 2-Oxoglutarate + CO2 | cytosol | - | k141_40_158 | -
Phosphofructokinase (s7p) | ATP + Sedoheptulose 7-phosphate => ADP + Sedoheptulose 1,7-bisphosphate + H+ | cytosol | - | k141_40_163 | -
Pyruvate:menaquinone oxidoreductase | H2O + Menaquinone 7 + Pyruvate => Acetate + CO2 + Menaquinol 7 | cytosol | - | k141_44_42 | -
Acetyl-CoA synthetase | Acetate + ATP + CoA => Acetyl-CoA + AMP + Diphosphate | cytosol | - | k141_34_47 | -
Succinate dehydrogenase dehydrogenase (menaquinone 8 as acceptor) | FAD + 2 H+ + Menaquinone 7 + Succinate => FADH2 + Fumarate + Menaquinol 7 | cytosol | - | k141_11_16 | -

Genes: k141_49_173, k141_34_47, k141_49_194, k141_40_158, k141_40_163, k141_44_42, k141_11_16